Pathway: Degradation of flavonoids - Mycobacterium tuberculosis KZN 1435
KEGG pathway mtb00946
Organism: Mycobacterium tuberculosis KZN 1435 (Prokaryotes > Bacteria > Actinomycetota > Mycobacterium)
The steps and any description are KEGG's general ones. This genome's genes are matched to them by orthology.
Class: Metabolism > Biosynthesis of other secondary metabolites

Flavonoids are polyphenolic compounds with the C6-C3-C6 skeleton structure. Natural flavonoids, including their O-glycoside and C-glycoside forms, are synthesized as plant secondary metabolites and thus ubiquitously found in foods of plant origin. Because of the potential health benefits of dietary flavonoids, there has been much interest in characterizing the involvement of gut microbiome and identifying key metabolites and their interactions. For example, equol metabolized from soy products is known to have estrogenic activity.

## Reactions
- Daidzin => Daidzein. Daidzin + H2O <=> Daidzein + beta-D-Glucose (R13051, EC 3.2.1.21). Catalysed by beta-glucosidase: TBMG_00187.
- Genistin => Genistein. Genistin + H2O <=> Genistein + beta-D-Glucose (R13052, EC 3.2.1.21). Catalysed by beta-glucosidase: TBMG_00187.
- Isoquercitrin => Quercetin. Isoquercitrin + H2O <=> Quercetin + beta-D-Glucose (R13065, EC 3.2.1.21). Catalysed by beta-glucosidase: TBMG_00187.
- Naringenin 7-O-beta-D-glucoside => Naringenin. Naringenin 7-O-beta-D-glucoside + H2O <=> Naringenin + beta-D-Glucose (R13081, EC 3.2.1.21). Catalysed by beta-glucosidase: TBMG_00187.
